Cetobacterium_A_sp__NWS_MAG_00009__testmultiplegenomes_RAST_fbamodel_SEED_model (TheMEMOLab/SalmonMicrobialGenomeAtlas_SMGA): Starch and sucrose metabolism
Organism: an organism or community that the file does not name
4 reactions and 2 genes.
The model file names no subsystems; reactions are grouped by the subsystem or pathway that their identifiers have in BiGG, VMH, KEGG or MetaCyc, so a group may be only a fragment of its pathway.

1. ATP alpha D glucose 1 phosphate adenylyltransferase (rxn00695_c0), EC 2.7.7.27
   ATP + Glucose-1-phosphate -> PPi + ADPglucose  (cytosol_0)
   Genes: Cetobacterium_A_sp._NWS_MAG_00009__testmultiplegenomes.RAST.CDS.996

2. Maltodextrin glucosidase (maltotriose) (rxn05746_c0), EC 2.4.1.8, 3.2.1.20
   Amylotriose + H2O -> D-Glucose + Maltose  (cytosol_0)
   Genes: unknown gene

3. Maltose phosphate 1 beta D glucosyltransferase (rxn01132_c0), EC 2.4.1.8
   Phosphate + Maltose <-> D-Glucose + beta-D-Glucose 1-phosphate  (cytosol_0)
   Genes: Cetobacterium_A_sp._NWS_MAG_00009__testmultiplegenomes.RAST.CDS.771

4. Amylomaltase (maltotriose) (rxn08126_c0), EC 2.4.1.25, 2.4.1.8, 3.2.1.20
   Maltose + Amylotriose -> Maltotetraose + D-Glucose  (cytosol_0)
   Genes: unknown gene